Methionine and cysteine metabolism in Staphylococcus epidermidis NIH05001
Subsystem of AGORA2 Staphylococcus epidermidis NIH05001, a genome-scale metabolic model of Staphylococcus epidermidis NIH05001, version 2.01. It holds 23 reactions and 31 genes.

1. Methyltransferase, EC 2.1.1.-
   5 Methyltetrahydropteroyltri L glutamate + S-Adenosyl-L-homocysteine + proton <=> S-Adenosyl-L-methionine + Tetrahydropteroyltri L glutamate  (cytosol)
   Genes: HMPREF9973_RS11820

2. S-adenosyl-L-methionine:S-adenosyl-L-methionine 3-amino-3-carboxypropyltransferase
   3 S-Adenosyl-L-methionine <=> 3 5-Methylthioadenosine + 4 proton + Nicotianamine  (cytosol)
   Genes: cysK [WP_001832242.1] or HMPREF9973_RS01550 or EQW00_RS11645 [WP_001829369.1]

3. Adenosylhomocysteinase, EC 3.3.1.1
   S-Adenosyl-L-homocysteine + Water <=> Adenosine + L-homocysteine  (cytosol)
   Genes: WP_001830406.1

4. Cystathionine Beta-Synthase, EC 4.2.1.22
   L-homocysteine + L-serine => L-cystathionine + Water  (cytosol)
   Genes: 979221.3.2005_8.peg or 979221.3.2220_5.peg

5. Cystathionine G-Lyase, EC 4.4.1.1
   L-cystathionine + Water => 2-Oxobutanoate + L-cysteine + Ammonium  (cytosol)
   Genes: HMPREF9973_RS02815

6. O-succinylhomoserine lyase (elimination), reversible, EC 4.2.99.9
   Water + O-Succinyl-L-homoserine <=> 2-Oxobutanoate + proton + Ammonium + Succinate  (cytosol)
   Genes: WP_001831348.1 or EQW00_RS11640 [WP_001829386.1] or HMPREF9973_RS11805

7. O-succinylhomoserine lyase reversible, EC 4.2.99.9
   L-cysteine + O-Succinyl-L-homoserine <=> L-cystathionine + proton + Succinate  (cytosol)
   Genes: HMPREF9973_RS11805 or EQW00_RS11640 [WP_001829386.1] or WP_001831348.1

8. Cysteine Desulfhydrase, EC 4.4.1.1
   L-cysteine + Water => Hydrogen sulfide + Ammonium + Pyruvate  (cytosol)
   Genes: HMPREF9973_RS02815 or (metC [WP_002437219.1] or HMPREF9973_RS11810)

9. cysteine synthase, EC 2.5.1.47
   O-Acetyl-L-serine + Hydrogen sulfide => Acetate + L-cysteine + proton  (cytosol)
   Genes: 979221.3.2005_8.peg or 979221.3.2220_5.peg

10. cysteine synthase (Thiosulfate), EC 2.5.1.47
   O-Acetyl-L-serine + Reduced thioredoxin + thiosulfate(2-) <=> Acetate + L-cysteine + proton + Sulfite + Oxidized thioredoxin  (cytosol)
   Genes: cysK [WP_001832242.1] or EQW00_RS11645 [WP_001829369.1] or HMPREF9973_RS01550

11. O-Acetyl-L-homoserine succinate-lyase (adding cysteine), EC 2.5.1.48
   O-Acetyl-L-homoserine + L-cysteine => Acetate + L-cystathionine + proton  (cytosol)
   Genes: 979221.3.191.peg

12. 3-Mercaptopyruvate:Cyanide Sulfurtransferase, EC 2.8.1.2
   3-mercaptopyruvate + Sulfite => Pyruvate + thiosulfate(2-)  (cytosol)
   Genes: HMPREF9973_RS10320

13. L-methionine-S-oxide reductase, reversible, EC 1.8.4.13, 1.8.4.14
   L-Methionine Sulfoxide + Reduced thioredoxin <=> Water + L-methionine + Oxidized thioredoxin  (cytosol)
   Genes: HMPREF9973_RS01140 or HMPREF9973_RS02535

14. Methionine Adenosyltransferase, EC 2.5.1.6
   ATP + Water + L-methionine => S-Adenosyl-L-methionine + hydrogenphosphate + Diphosphate  (cytosol)
   Genes: HMPREF9973_RS05935

15. 5 methyltetrahydropteroyltriglutamate homocysteine S methyltransferase, EC 2.1.1.14
   5 Methyltetrahydropteroyltri L glutamate + L-homocysteine => L-methionine + Tetrahydropteroyltri L glutamate  (cytosol)
   Genes: 979221.3.188_18.peg

16. S-adenosylhomocysteine nucleosidase reversible, EC 3.2.2.9
   S-Adenosyl-L-homocysteine + Water <=> Adenine + S-Ribosyl-L-homocysteine  (cytosol)
   Genes: HMPREF9973_RS10895 and HMPREF9973_RS10895

17. S-ribosylhomocysteine cleavage enzyme, EC 4.4.1.21
   S-Ribosyl-L-homocysteine => 4,5-dihydroxy-2,3-pentanedione + L-homocysteine  (cytosol)
   Genes: HMPREF9973_RS08290 or EQW00_RS04040 [WP_001829929.1]

18. homoserine O-trans-acetylase, EC 2.3.1.31
   Acetyl-CoA + L-homoserine <=> O-Acetyl-L-homoserine + Coenzyme A  (cytosol)
   Genes: 979221.3.678.peg

19. 3-Mercaptolactate:NAD+ Oxidoreductase, EC 1.1.1.27
   3-Mercaptolactate + Nicotinamide adenine dinucleotide <=> proton + 3-mercaptopyruvate + Nicotinamide adenine dinucleotide - reduced  (cytosol)
   Genes: EQW00_RS01975 [WP_001830650.1] or HMPREF9973_RS04780

20. 3-Mercaptopyruvate Sulfurtransferase, EC 2.8.1.2
   hydrogen cyanide + 3-mercaptopyruvate => proton + Pyruvate + thiocyanate  (cytosol)
   Genes: HMPREF9973_RS10320

21. RE3009C
   Phosphoadenosine phosphosulfate + Reduced thioredoxin => 2 proton + adenosine 3,5-bismonophosphate(4-) + Sulfite + Oxidized thioredoxin  (cytosol)
   Genes: HMPREF9973_RS04615 and HMPREF9973_RS04615

22. Serine acetyltransferase (EC 2.3.1.30)
   Acetyl-CoA + L-serine => O-Acetyl-L-serine + Coenzyme A  (cytosol)
   Genes: 979221.3.1043_3.peg or 979221.3.2207_1.peg

23. L-Serine Ammonia-Lyase Ec:4.3.1.17
   L-serine => Ammonium + Pyruvate  (cytosol)
   Genes: WP_001832363.1 or (HMPREF9973_RS05065 and HMPREF9973_RS05070)

Genes: HMPREF9973_RS11820, WP_001830406.1, HMPREF9973_RS10895, cysK, HMPREF9973_RS01550, EQW00_RS11645, HMPREF9973_RS02815, metC, HMPREF9973_RS11810, 979221.3.2005_8.peg, 979221.3.2220_5.peg, HMPREF9973_RS10320, 979221.3.678.peg, EQW00_RS01975, HMPREF9973_RS04780, HMPREF9973_RS05935, 979221.3.191.peg, HMPREF9973_RS01140, HMPREF9973_RS02535, 979221.3.188_18.peg, HMPREF9973_RS04615, HMPREF9973_RS08290, EQW00_RS04040, 979221.3.1043_3.peg, 979221.3.2207_1.peg, HMPREF9973_RS11805, EQW00_RS11640, WP_001831348.1, WP_001832363.1, HMPREF9973_RS05065, HMPREF9973_RS05070